Carotenoid biosynthesis in an organism or community that the file does not name
Subsystem of model_project_jg_please_work (BioSystemsUM/biomeneco), a genome-scale metabolic model of an organism or community that the file does not name. It holds 6 reactions and 4 genes.

reaction | equation | compartment | EC | gene rule | PMID
R07574_in: Zeaxanthin + 2 UDP-glucose <=> Zeaxanthin diglucoside + 2 UDP | Zeaxanthin + 2 UDP-glucose <=> 2 UDP + Zeaxanthin diglucoside + H+ | inlasmic | 2.4.1.276 | WP_010871280.1 | -
R02065_in: 2 Geranylgeranyl diphosphate => Diphosphate + Prephytoene diphosphate | 2 Geranylgeranyl diphosphate => Diphosphate + Prephytoene diphosphate | inlasmic | 2.5.1.148, 2.5.1.32 | WP_010872477.1 | -
R04218_in: Prephytoene diphosphate <=> Diphosphate + 15-cis-Phytoene | Prephytoene diphosphate <=> Diphosphate + 15-cis-Phytoene | inlasmic | 2.5.1.32 | WP_010872477.1 | -
R07270_in: Prephytoene diphosphate <=> all-trans-Phytoene + Diphosphate | Prephytoene diphosphate <=> Diphosphate + all-trans-Phytoene | inlasmic | 2.5.1.32 | WP_010872477.1 | -
R07512_in: 7,9,7',9'-tetracis-Lycopene <=> Lycopene | 7,9,7',9'-tetracis-Lycopene <=> Lycopene | inlasmic | 5.2.1.13 | WP_010874022.1 | -
R09655_in: 9,15,9'-tricis-zeta-Carotene <=> 9,9'-dicis-zeta-Carotene | 9,15,9'-tricis-zeta-Carotene <=> 9,9'-dicis-zeta-Carotene | inlasmic | 5.2.1.12 | WP_048908407.1 | -

Genes: WP_010871280.1, WP_010872477.1, WP_010874022.1, WP_048908407.1